One subsystem of The Consensus Genome-Scale Metabolic Model of Yeast (hongzhonglu/digital_cell_course), a genome-scale metabolic model of Saccharomyces cerevisiae S288C: 10 reactions and 8 genes.

reaction | equation | compartment | EC | gene rule | PMID
acetylglutamate kinase | ATP + N-acetyl-L-glutamate → ADP + N-acetyl-L-gamma-glutamyl phosphate | mitochondrion | 1.2.1.38, 2.7.2.8 | ARG56 [YER069W] | -
N-acetyl-g-glutamyl-phosphate reductase | H+ + N-acetyl-L-gamma-glutamyl phosphate + NADPH → 2-acetamido-5-oxopentanoate + NADP(+) + phosphate | mitochondrion | 1.2.1.38, 2.7.2.8 | ARG56 [YER069W] | -
acteylornithine transaminase | 2-acetamido-5-oxopentanoate + L-glutamate → 2-oxoglutarate + N(2)-acetyl-L-ornithine | mitochondrion | 2.6.1.11 | ARG8 [YOL140W] | -
ornithine transacetylase | L-glutamate + N(2)-acetyl-L-ornithine → N-acetyl-L-glutamate + ornithine | mitochondrion | 2.3.1.1, 2.3.1.35 | ARG7 [YMR062C] | -
allophanate hydrolase | 3 H+ + H2O + urea-1-carboxylic acid → 2 ammonium + 2 CO2 | cytoplasm | 3.5.1.54, 6.3.4.6 | DUR12 [YBR208C] | -
arginase | H2O + L-arginine → ornithine + urea | cytoplasm | 3.5.3.1 | CAR1 [YPL111W] | -
ornithine carbamoyltransferase | carbamoyl phosphate + ornithine → H+ + L-citrulline + phosphate | cytoplasm | 2.1.3.3 | ARG3 [YJL088W] | -
argininosuccinate synthase | ATP + L-aspartate + L-citrulline ⇌ (N(omega)-L-arginino)succinic acid + AMP + diphosphate + H+ | cytoplasm | 6.3.4.5 | ARG1 [YOL058W] | 35347
argininosuccinate lyase | (N(omega)-L-arginino)succinic acid ⇌ fumarate + L-arginine | cytoplasm | 4.3.2.1 | ARG4 [YHR018C] | -
urea carboxylase | ATP + bicarbonate + urea → ADP + H+ + phosphate + urea-1-carboxylic acid | cytoplasm | 3.5.1.54, 6.3.4.6 | DUR12 [YBR208C] | -

Subsystem: Arginine biosynthesis